A KEGG organism pathway
Organism: Clostridium sp. LQ25 (Prokaryotes > Bacteria > Clostridia > Clostridium)
Projected from a reference pathway through KEGG orthologs, so not all of it need apply to this organism.
Only part of this genome's gene assignments is listed here.

Reactions:
* Pyruvate <=> Acetyl-CoA. 2 Reduced ferredoxin + Acetyl-CoA + CO2 + 2 H+ <=> 2 Oxidized ferredoxin + Pyruvate + CoA (R01196, EC 1.2.7.1). Catalysed by pyruvate-ferredoxin/flavodoxin oxidoreductase: nifJ (ONV75_03465), nifJ (ONV75_09560), nifJ (ONV75_10915).

The pathway described above: Citrate cycle (TCA cycle) - Clostridium sp. LQ25
KEGG pathway clol00020
Class: Metabolism > Carbohydrate metabolism

The citrate cycle (TCA cycle, Krebs cycle) is an important aerobic pathway for the final steps of the oxidation of carbohydrates and fatty acids. The cycle starts with acetyl-CoA, the activated form of acetate, derived from glycolysis and pyruvate oxidation for carbohydrates and from beta oxidation of fatty acids. The two-carbon acetyl group in acetyl-CoA is transferred to the four-carbon compound of oxaloacetate to form the six-carbon compound of citrate. In a series of reactions two carbons in citrate are oxidized to CO2 and the reaction pathway supplies NADH for use in the oxidative phosphorylation and other metabolic processes. The pathway also supplies important precursor metabolites including 2-oxoglutarate. At the end of the cycle the remaining four-carbon part is transformed back to oxaloacetate. According to the genome sequence data, many organisms seem to lack genes for the full cycle, but contain genes for specific segments.

Modules complete in this genome:
* Pyruvate oxidation, pyruvate => acetyl-CoA (M00307)
